Cardiolipin Biosynthesis CL(i-12:0/i-13:0/i-18:0/i-15:0) (SMP0051611, PW052519)

Organism: Homo sapiens
Category: Disease

Steps:
1. NADH + Dihydroxyacetone phosphate + Hydrogen Ion => NAD + Glycerol 3-phosphate; catalyst: Glycerol-3-phosphate dehydrogenase [NAD(+)], cytoplasmic (GPD1)
2. Isododecanoyl-CoA + Glycerol 3-phosphate => Coenzyme A + LPA(i-12:0/0:0); catalyst: Glycerol-3-phosphate acyltransferase 1, mitochondrial (GPAM)
3. LPA(i-12:0/0:0) + Isotridecanoyl-CoA => PA(i-12:0/i-13:0) + Coenzyme A; catalyst: 1-acyl-sn-glycerol-3-phosphate acyltransferase epsilon (AGPAT5)
4. PA(i-12:0/i-13:0) + Cytidine triphosphate => Pyrophosphate + CDP-DG(i-12:0/i-13:0); catalyst: Phosphatidate cytidylyltransferase 2 (CDS2); EC 2.7.7.41
5. CDP-DG(i-12:0/i-13:0) + Glycerol 3-phosphate => Cytidine monophosphate + PGP(i-12:0/i-13:0); catalyst: CDP-diacylglycerol--glycerol-3-phosphate 3-phosphatidyltransferase, mitochondrial (PGS1); EC 2.7.8.5
6. Water + PGP(i-12:0/i-13:0) => PG(i-12:0/i-13:0) + Phosphate; catalyst: Phosphatidylglycerophosphatase and protein-tyrosine phosphatase 1 (PTPMT1)
7. PG(i-12:0/i-13:0) + CDP-DG(i-18:0/i-15:0) => Cytidine monophosphate + CL(i-12:0/i-13:0/i-18:0/i-15:0); catalyst: Cardiolipin synthase (CRLS1)

Linked pathways:
Glycolysis via Dihydroxyacetone phosphate

Proteins:
Phosphatidate cytidylyltransferase 2 (CDS2, O95674); Cardiolipin synthase (CRLS1, Q9UJA2); CDP-diacylglycerol--glycerol-3-phosphate 3-phosphatidyltransferase, mitochondrial (PGS1, Q32NB8); Glycerol-3-phosphate acyltransferase 1, mitochondrial (GPAM, Q9HCL2); Glycerol-3-phosphate dehydrogenase [NAD(+)], cytoplasmic (GPD1, P21695); Phosphatidylglycerophosphatase and protein-tyrosine phosphatase 1 (PTPMT1, Q8WUK0); 1-acyl-sn-glycerol-3-phosphate acyltransferase epsilon (AGPAT5, Q9NUQ2)

Metabolites:
CDP-DG(i-12:0/i-13:0); CDP-DG(i-18:0/i-15:0); CL(i-12:0/i-13:0/i-18:0/i-15:0); Coenzyme A; Cytidine monophosphate; Cytidine triphosphate; Dihydroxyacetone phosphate; Glycerol 3-phosphate; Hydrogen Ion; Isododecanoyl-CoA; Isotridecanoyl-CoA; LPA(i-12:0/0:0); NAD; NADH; PA(i-12:0/i-13:0); PG(i-12:0/i-13:0); PGP(i-12:0/i-13:0); Phosphate; Pyrophosphate; Water

Description:
Cardiolipin (CL) is an important component of the inner mitochondrial membrane where it constitutes about 20% of the total lipid composition. It is essential for the optimal function of numerous enzymes that are involved in mitochondrial energy metabolism. (Wikipedia) Cardiolipin biosynthesis occurs mainly in the mitochondria, but there also exists an alternative synthesis route for CDP-diacylglycerol that takes place in the endoplasmic reticulum. This second route may supplement this pathway. All membrane-localized enzymes are coloured dark green in the image. First, dihydroxyacetone phosphate (or glycerone phosphate) from glycolysis is used by the cytosolic enzyme glycerol-3-phosphate dehydrogenase [NAD(+)] to synthesize sn-glycerol 3-phosphate. Second, the mitochondrial outer membrane enzyme glycerol-3-phosphate acyltransferase esterifies an acyl-group to the sn-1 position of sn-glycerol 3-phosphate to form 1-acyl-sn-glycerol 3-phosphate (lysophosphatidic acid or LPA). Third, the enzyme 1-acyl-sn-glycerol-3-phosphate acyltransferase converts LPA into phosphatidic acid (PA or 1,2-diacyl-sn-glycerol 3-phosphate) by esterifying an acyl-group to the sn-2 position of the glycerol backbone. PA is then transferred to the inner mitochondrial membrane to continue cardiolipin synthesis. Fourth, magnesium-dependent phosphatidate cytidylyltransferase catalyzes the conversion of PA into CDP-diacylglycerol. Fifth, CDP-diacylglycerol--glycerol-3-phosphate 3-phosphatidyltransferase synthesizes phosphatidylglycerophosphate (PGP). Sixth, phosphatidylglycerophosphatase and protein-tyrosine phosphatase dephosphorylates PGP to form phosphatidylglycerol (PG). Last, cardiolipin synthase catalyzes the synthesis of cardiolipin by transferring a phosphatidyl group from a second CDP-diacylglycerol to PG. It requires a divalent metal cation cofactor. Newly synthesized cardiolipins undergo remodeling, a process carried out by the enzyme tafazzin. A mutated tafazzin gene disrupts this post-synthetic remodeling and causes Barth syndrome (BTHS), an X-linked human disease (PMID: 16973164). BTHS patients seem to lack acyl specificity and consequently, many potential cardiolipin species can exist (PMID: 16226238).

References:
PMID 16678169, PMID 21173190, PMID 22409430, PMID 18238778, PMID 16460752, PMID 24549054, PMID 7772607, PMID 14702039, PMID 17974005